blankName (saracardoso/Metabolic_Models): Isolated
Organism: Homo sapiens
21 reactions and 474 genes.

1. MAR08643, EC 3.1.1.1, 3.1.1.84, 3.1.1.56
   cocaine + H2O -> benzoate + ecgonine-methyl ester + H+  (cytosol)
   Genes: CES5A or CES3 or CES2 or CES1 Closed in the default model.

2. MAR08645, EC 3.1.1.84
   cocaine + H2O -> benzoate + ecgonine-methyl ester + H+  (endoplasmic reticulum)
   Genes: CES2

3. MAR09465, EC 3.2.1.10
   H2O + isomaltose -> 2 glucose  (extracellular)
   Genes: SI
   Evidence: PMID 17194452 Closed in the default model.

4. MAR09474, EC 2.1.1.6
   hippurate + SAM -> H+ + O-methylhippurate + SAH  (cytosol)
   Genes: COMT or LRRC51 or TOMT
   Evidence: PMID 4436409 Closed in the default model.

5. MAR09483, EC 3.4.21.59
   2 H2O + kinetensin -> kinetensin 1-3 + kinetensin 4-8 + leucine  (extracellular)
   Genes: TPSD1 or TPSAB1 or TPSB2
   Evidence: PMID 1800960 Closed in the default model.

6. MAR09801, EC 2.7.1.81
   GTP + L-hydroxylysine <-> GDP + 5-Phosphonooxy-L-lysine  (cytosol)
   Genes: HYKK

7. MAR09807, EC 4.2.3.134
   H2O + 5-Phosphonooxy-L-lysine -> 2-aminoadipate 6-semialdehyde + H+ + NH3 + Pi  (cytosol)
   Genes: PHYKPL

8. MAR09556, EC 3.2.1.23
   H2O + lactose-6-phosphate -> lactose + Pi  (extracellular)
   Genes: LCT and GLB1L and GLB1 and TMPPE
   Evidence: PMID 3109378 Closed in the default model.

9. MAR09561
   H2O + retinyl palmitate -> H+ + palmitate + retinol  (extracellular)
   Genes: CLPS
   Evidence: PMID 10769148, 8017323

10. MAR09571, EC 2.3.2.2
   gamma-glutamyl-beta-cyanoalanine + H2O -> glutamate + H+ + L-3-cyanoalanine  (extracellular)
   Genes: GGT5 or GGT1 or GGTLC2 or GGT7 or GGT2P or GGT6 or GGTLC3
   Evidence: PMID 1968061 Closed in the default model.

11. MAR09572, EC 2.3.2.2
   glutamate + 2 H+ + L-3-cyanoalanine -> CO2 + gamma-glutamyl-3-aminopropiononitrile + H2O  (extracellular)
   Genes: GGT5 or GGT1 or GGTLC2 or GGT7 or GGT2P or GGT6 or GGTLC3
   Evidence: PMID 1968061 Closed in the default model.

12. Formation of Alanylalanine (MAR09798), EC 6.3.2.4
   ATP + 2 D-alanine -> ADP + H+ + Pi + D-alanyl-D-alanine  (cytosol) Closed in the default model.

13. Hydrolysis of Alanylalanine (MAR06861)
   H2O + D-alanyl-D-alanine -> 2 alanine  (cytosol)
   Genes: CNDP2 or CNDP1
   Evidence: PMID 6993048, 4652039, 4919261, 20178671, 12473676 Closed in the default model.

14. MAR09488, EC 2.7.11.19
   2 [phosphorylase B] + 4 ATP -> [phosphorylase A] + 4 ADP  (cytosol)
   Genes: (PHKA1 and PHKB and PHKG1) or PHKA2 or CALM2 or PHKG2 or CALM3 or CALM1 Closed in the default model.

15. MAR09489, EC 3.1.3.17
   [phosphorylase A] + 4 H2O -> 2 [phosphorylase B] + 4 H+ + 4 Pi  (cytosol) Closed in the default model.

16. MAR09493, EC 2.7.11.18
   MAM00190c + ATP -> [myosin light chain]-phosphate + ADP  (cytosol)
   Genes: MYLK or MYLK2 or OBSL1 or MYLK3 or MYLK4 Closed in the default model.

17. MAR09494, EC 3.1.3.53
   [myosin light chain]-phosphate + H2O -> MAM00190c + H+ + Pi  (cytosol) Closed in the default model.

18. MAR09516, EC 3.1.3.43
   [pyruvate dehydrogenase (acetyl transferring)]-phosphate + H2O -> [pyruvate dehydrogenase (acetyl transferring)] + Pi  (cytosol)
   Genes: PDP1 or PDP2 Closed in the default model.

19. MAR09517, EC 2.7.11.2
   [pyruvate dehydrogenase (acetyl transferring)] + ATP -> [pyruvate dehydrogenase (acetyl transferring)]-phosphate + ADP + H+  (cytosol)
   Genes: PDK4 or PDK2 or PDK3 or PDK1 Closed in the default model.

20. MAR09577, EC 2.7.11.1, 2.7.11.8, 2.7.11.9, 2.7.11.10, 2.7.11.11, 2.7.11.12, 2.7.11.13, 2.7.11.17, 2.7.11.21, 2.7.11.22, 2.7.11.24, 2.7.11.25, 2.7.11.30, 2.7.12.1, 2.7.12.2
   [protein] + ATP -> ADP + phosphoprotein  (cytosol)
   Genes: (TGFBR1 and TGFBR2) or (IKBKB and CHUK) or (TRPM7 and TRPM6) or (CSNK2A2 and CSNK2A1) or (CDK8 and CDK19) or (RAF1 and BRAF) or CAMKK1 or PRKAR2B or MAP3K14 or MAP3K9 or CDKL3 or MARK4 or CDKL5 or CAMK1G or CDK11A or DYRK4 or MAP4K3 or MAP4K5 or CLK1 or PRKCH or VRK2 or MAP2K3 or DAPK2 or TRIO or MAPK9 or EIF2AK2 or CDK14 or CAMK2B or RIOK2 or CDK17 or WNK1 or HIPK2 or PKN2 or MAP2K4 or SLK or PRKCQ or CDK13 or PRKCZ or ROCK1 or MAST4 or MAPK6 or TESK2 or CSNK2A2 or CAMK2A or MAP4K4 or RPS6KA2 or MYO3B or PRKACA or RPS6KA6 or SPEG or MARK2 or STK10 or MAP3K13 or NUAK1 or MARK3 or MAP2K7 or PAK3 or ARAF or MKNK1 or MOK or STK17B or ULK2 or MAP3K4 or MAST2 or EIF2AK1 or NLK or AURKA or MAPKAPK5 or IRAK3 or MAP3K20 or MAP3K1 or MYO3A or SRPK1 or CDC7 or MAST3 or MKNK2 or MAPK1 or CDKL1 or VRK1 or RPS6KA5 or SGK2 or STK4 or CSNK2A1 or PAK5 or RIOK3 or PIM2 or CDK16 or STK24 or MAPK3 or SGK3 or RIPK2 or STK3 or MAP4K1 or DMPK or VRK3 or AURKC or DYRK1B or AKT2 or PRKD2 or MAST1 or CDK6 or PRKAG2 or LIMK1 or TESK1 or MAPK8 or BMPR1A or MAP3K8 or RPS6KB1 or PRKAR1A or MAP2K6 or MAPK10 or HIPK3 or CAMKK2 or MAK or MAPK14 or STK38 or CILK1 or PRP4K or TTK or CERT1 or CLK4 or CSNK1A1 or PRKAR2A or NEK11 or MAPKAPK3 or ACVR2B or NEK4 or ACVR1 or STK16 or PASK or STK25 or PRKD3 or AAK1 or MARK1 or AKT3 or CDK18 or NEK2 or RPS6KA1 or STK11 or SGK1 or NEK6 or NEK9 or MASTL or ACVR2A or CIT or PKN1 or CDK2 or ACVR1C or RIOK1 or GTF2F1 or STK35 or WNK4 or PRKCG or MAP2K2 or DYRK2 or PKMYT1 or EIF2AK4 or RIPK3 or PRKCSH or STK33 or PAK4 or MAP3K10 or PNCK or LATS1 or PRKAB2 or PRKAA1 or DSTYK or DCLK1 or CSNK1G2 or CDK7 or IRAK2 or CAMK1 or ROCK2 or ERN2 or STK26 or TAOK3 or SRPK2 or MAP3K7 or AMHR2 or CDK4 or ACVR1B or NEK3 or RPS6KC1 or CDK9 or PIM1 or RIPK1 or NEK1 or MAP2K5 or PAK6 or CDK15 or PRKG2 or BMPR1B or BMP2K or CDKL2 or ACVRL1 or MAP3K12 or TSSK4 or ULK3 or PDPK1 or MINK1 or CSNK1D or MAPK4 or HUNK or AKT1 or PLK4 or MAP3K6 or PRKACB or DYRK3 or MAP3K21 or CDC42BPA or CAMK2D or PLK2 or MYLK4 or TLK2 or CASK or TAF1 or PSKH2 or CAMK2G or PAK1 or ATM or CHEK1 or TAOK2 or LATS2 or CSNK1G3 or NEK7 or UHMK1 or CAMK4 or STK32B or PRKCA or LRRK1 or TNIK or TTN or CDK20 or MAPK13 or BUB1B or SMG1 or DYRK1A or PINK1 or PSKH1 or KALRN or PKN3 or BRSK1 or TAOK1 or SIK3 or NEK8 or RPS6KA4 or PRKAA2 or TSSK3 or MAPKAPK2 or HIPK1 or STK36 or NUAK2 or PRKCI or SNRK or PRKCD or STK17A or CDK5 or FASTK or PRKACG or WNK2 or MELK or STK32C or ILK or WEE1 or MAPK7 or PRKCB or PLK1 or CDK12 or DAPK3 or ULK4 or MAP4K2 or PBK or MLKL or MAP2K1 or CSNK1G1 or STK32A or BUB1 or MAP3K2 or SIK2 or CDK1 or DCLK2 or PRKCE or CDC42BPG or EIF2AK3 or TP53RK or MOS or OXSR1 or MAP3K11 or PLK3 or BRSK2 or ATR or RPS6KB2 or CLK2 or ULK1 or RPS6KA3 or TSSK6 or ERN1 or GAK or AURKB or CLK3 or CSNK1A1L or PAK2 or MAP3K15 or MAPK15 or LMTK1 or LIMK2 or CAMK1D or RIPK4 or TBK1 or CHEK2 or PRKX or IRAK1 or PRKD1 or SRPK3 or CDK10 or MAPK11 or PRKG1 or BCR or MAPK12 or PRKAR1B or SBK1 or LRRK2 or STK31 or PIK3R4 or WNK3 or DAPK1 or NEK5 or MAP3K5 or IRAK4 or PIM3 or TLK1 or STK39 or CDC42BPB or MAP3K3 or BMPR2 or WHR1 or CSNK2B or CDKL4 or TSSK2 or STK38L or TSSK1B or CSNK1E or WEE2 or CDK11B or CDK3 or PRKDC or IKBKE Closed in the default model.

21. MAR09578, EC 3.1.3.16
   H2O + phosphoprotein -> [protein] + H+ + Pi  (cytosol)
   Genes: (PPP3CA and PPP3R1) or (PPP2R1A and PPP2CA) or (PPP2CB and PPP2R1A and PPP2R2A) or PPP5C or PHLPP2 or CTDP1 or PPP2R3A or PPP2R2C or DUSP13B or DUSP12 or PHLPP1 or SSH1 or PPEF1 or PPM1F or CDKN3 or PPM1A or PPP3CB or DUSP3 or PTPMT1 or DUSP16 or EPM2A or DUSP22 or PPM1G or PPP6C or PPP1R3C or DUSP1 or DUSP4 or PPP3CC or RPAP2 or STYXL1 or DUSP9 or PPP1R1B or ILKAP or DUSP26 or PPP1R1A or PPP2R1B or PPM1B or DUSP5 or DUSP6 or SSH2 or DUSP10 or DUSP11 or CTDSP1 or CTDSPL or DUSP15 or PPP4C or PPP1R3A or PPEF2 or PPP2R2B or DUSP2 or DUSP23 or SSU72 or DUSP19 or PPM1K or DUSP7 or PPM1M or UBLCP1 or DUSP18 or PPP2R3B or PPM1D or PPP1CA or SSH3 or PPM1E or CTDSP2 or PPP1R2 or DUSP8 or PPP1CC or PPP3R2 or DUSP28 or DUSP29 or DUSP21 or STYXL2 or PPP1CB or PGAM5 or DUSP14 Closed in the default model.